Styrene degradation - Shewanella sp. WE21
KEGG pathway shew00643
Organism: Shewanella sp. WE21 (Prokaryotes > Bacteria > other Gammaproteobacteria > Shewanella)
The steps and any description are KEGG's general ones. This genome's genes are matched to them by orthology.
Class: Metabolism > Xenobiotics biodegradation and metabolism

Reactions:
Homogentisate => 4-Maleylacetoacetate. Homogentisate + Oxygen <=> 4-Maleylacetoacetate (R02519, EC 1.13.11.5). Catalysed by homogentisate 1,2-dioxygenase: CKQ84_17255.
4-Maleylacetoacetate <=> 4-Fumarylacetoacetate (R03181, EC 5.2.1.2). Catalysed by maleylacetoacetate isomerase: maiA (CKQ84_00320).
4-Fumarylacetoacetate => Fumarate + Acetoacetate. Acetoacetate + Fumarate <=> 4-Fumarylacetoacetate + H2O (R01364, EC 3.7.1.2). Catalysed by fumarylacetoacetate (FAA) hydrolase: CKQ84_00325.
Acrylamide => Acrylic acid. Acrylic acid + Ammonia <=> Acrylamide + H2O (R05551, EC 3.5.1.4). Catalysed by amidase: CKQ84_14115.
2-Phenylacetamide => Phenylacetic acid. 2-Phenylacetamide + H2O <=> Phenylacetic acid + Ammonia (R02540, EC 3.5.1.4). Catalysed by amidase: CKQ84_14115.
